Cyanoamino acid metabolism - Methylorubrum extorquens AM1
KEGG pathway mea00460
Organism: Methylorubrum extorquens AM1 (Prokaryotes > Bacteria > Alphaproteobacteria > Methylorubrum)
The steps and any description are KEGG's general ones. This genome's genes are matched to them by orthology.
Class: Metabolism > Metabolism of other amino acids

Reactions
Formamide => Ammonia. Formamide + H2O <=> Formate + Ammonia (R00524, EC 3.5.1.49). Catalysed by formamidase: fmdA (Mex_1p3601).
alpha-Aminopropiononitrile => Alanine. alpha-Aminopropiononitrile + 2 H2O <=> Alanine + Ammonia (R03542, EC 3.5.5.1). Catalysed by nitrilase: Mex_1p0252, Mex_1p0929, Mex_2p1117, Mex_2p1120.
gamma-Amino-gamma-cyanobutanoate => Glutamate. gamma-Amino-gamma-cyanobutanoate + 2 H2O <=> Glutamate + Ammonia (R01887, EC 3.5.5.1). Catalysed by nitrilase: Mex_1p0252, Mex_1p0929, Mex_2p1117, Mex_2p1120.
L-Asparagine => L-Aspartate. L-Asparagine + H2O <=> L-Aspartate + Ammonia (R00485, EC 3.5.1.1). Catalysed by L-asparaginase: Mex_1p0670, Mex_1p4726.
3-Cyano-L-alanine => gamma-Glutamyl-beta-cyanoalanine. 3-Cyano-L-alanine + L-Glutamate <=> gamma-Glutamyl-beta-cyanoalanine + H2O (R03970, EC 2.3.2.2). Catalysed by gamma-glutamyltranspeptidase / glutathione hydrolase: ggt (Mex_1p1682).
3-Aminopropiononitrile => gamma-Glutamyl-beta-aminopropiononitrile. 3-Aminopropiononitrile + L-Glutamate <=> gamma-Glutamyl-beta-aminopropiononitrile + H2O (R03971, EC 2.3.2.2). Catalysed by gamma-glutamyltranspeptidase / glutathione hydrolase: ggt.
Dhurrin => (S)-4-Hydroxymandelonitrile. Dhurrin + H2O <=> (S)-4-Hydroxymandelonitrile + beta-D-Glucose (R10035, EC 3.2.1.21). Catalysed by beta-glucosidase: Mex_1p2480.
Glycine <=> L-Serine. 5,10-Methylenetetrahydrofolate + Glycine + H2O <=> Tetrahydrofolate + L-Serine (R00945, EC 2.1.2.1). Catalysed by glycine hydroxymethyltransferase: glyA (Mex_1p3384).
Prunasin => Mandelonitrile. Prunasin + H2O <=> Mandelonitrile + D-Glucose (R02558, EC 3.2.1.21). Catalysed by beta-glucosidase: Mex_1p2480.
Amygdalin => Prunasin. Prunasin + D-Glucose <=> Amygdalin + H2O (R02985, EC 3.2.1.21). Catalysed by beta-glucosidase: Mex_1p2480.
Lotaustralin => (2R)-2-Hydroxy-2-methylbutanenitrile. Lotaustralin + H2O <=> (2R)-2-Hydroxy-2-methylbutanenitrile + beta-D-Glucose (R10039, EC 3.2.1.21). Catalysed by beta-glucosidase: Mex_1p2480.
Linamarin => Acetone cyanohydrin. Linamarin + H2O <=> Acetone cyanohydrin + beta-D-Glucose (R10040, EC 3.2.1.21). Catalysed by beta-glucosidase: Mex_1p2480.
